Clostridium_difficile_630_SEED_model (csbl/Jenior_CdifficileGENRE_2021): Citrate cycle (TCA cycle)
Organism: Clostridioides difficile 630
4 reactions and 4 genes.
The model file names no subsystems; reactions are grouped by the subsystem or pathway that their identifiers have in BiGG, VMH, KEGG or MetaCyc, so a group may be only a fragment of its pathway.

reaction | equation | compartment | EC | gene rule | PMID
Isocitrate:NAD+ oxidoreductase (decarboxylating) | NAD + Isocitrate -> NADH + CO2 + 2-Oxoglutarate | cytosol_0 | 1.1.1.286, 1.1.1.41 | fig|272563.8.peg.872 | -
isocitrate hydro lyase cis aconitate forming | Isocitrate <-> H2O + cis-Aconitate | cytosol_0 | 4.2.1.3 | fig|272563.8.peg.871 and unknown gene | -
citrate hydro lyase cis aconitate forming | Citrate <-> H2O + cis-Aconitate | cytosol_0 | 4.2.1.3, 4.2.1.4 | fig|272563.8.peg.871 and unknown gene | -
acetyl CoA oxaloacetate C acetyltransferase thioester hydrolysing | H2O + Acetyl-CoA + Oxaloacetate -> CoA + H+ + Citrate | cytosol_0 | 2.3.3.1, 2.3.3.16, 2.3.3.3 | fig|272563.8.peg.2022 or fig|272563.8.peg.1040 | -